Glyoxylate and dicarboxylate metabolism in Comamonas aquatica CJG
Subsystem of AGORA2 Comamonas aquatica CJG, a genome-scale metabolic model of Comamonas aquatica CJG, version 2.01. It holds 17 reactions and 17 genes.

reaction | equation | compartment | EC | gene rule | PMID
3HBCOAOX: (R)-3-Hydroxybutanoyl-CoA:NADP+ oxidoreductase | (R)-3-hydroxybutanoyl-CoA(4-) + NADP+ <-> Acetoacetyl-CoA + H+ + NADPH | cytosol | - | MA05_RS10200 | -
FDH: Formate Dehydrogenase | Formate + NAD+ -> CO2 + NADH | cytosol | 1.2.1.2 | MA05_RS09610 or MA05_RS09600 or MA05_RS09605 or MA05_RS03420 or MA05_RS15900 | -
GLXS: Glyoxylate synthase, reversible | CoA + H+ + L-malate <-> Acetyl-CoA + glyoxylate + H2O | cytosol | 2.3.3.9 | MA05_RS02805 | -
GLXO1: Glyoxylate Oxidase | glyoxylate + H2O + NAD+ -> 2 H+ + NADH + oxalate(2-) | cytosol | - | MA05_RS04385 or MA05_RS14745 | -
GLYCLTDx: Glycolate dehydrogenase (NAD) | glyoxylate + H+ + NADH -> glycolate + NAD+ | cytosol | 1.1.1.26 | MA05_RS08790 and MA05_RS08790 | -
GLYCTO1: Glycolate oxidase | glycolate + O2 -> glyoxylate + Hydrogen peroxide | cytosol | 1.1.3.15 | unknown gene and MA05_RS03355 | -
GLYCLTDy: Glycolate Dehydrogenase (NADP) | glyoxylate + H+ + NADPH -> glycolate + NADP+ | cytosol | 1.1.1.79 | MA05_RS08790 and MA05_RS08790 | -
GLYCTO2: Glycolate oxidase | glycolate + Ubiquinone-8 -> glyoxylate + Ubiquinol-8 | cytosol | 1.1.3.15 | MA05_RS03355 and unknown gene and MA05_RS01110 | -
GLYCTO3: Glycolate oxidase | glycolate + Menaquinone 8 -> glyoxylate + Menaquinol 8 | cytosol | 1.1.3.15 | MA05_RS03355 and unknown gene and MA05_RS01110 | -
GLYCTO4: Glycolate oxidase | 2-Demethylmenaquinone 8 + glycolate -> 2-Demethylmenaquinol 8 + glyoxylate | cytosol | 1.1.3.15 | unknown gene and MA05_RS03355 and MA05_RS01110 | -
HPYRI: hydroxypyruvate isomerase | 3-hydroxypyruvate <-> 2-Hydroxy-3-oxopropanoate | cytosol | 5.3.1.22 | MA05_RS14005 or MA05_RS02060 | -
TRSAR: tartronate semialdehyde reductase irreversible | 2-Hydroxy-3-oxopropanoate + H+ + NADH -> D-glycerate + NAD+ | cytosol | - | MA05_RS15510 | -
TARCGLYL: (R,R)-tartrate carboxy-lyase (D-glycerate-forming) | H+ + L-tartrate <-> CO2 + D-glycerate | cytosol | 4.1.1.73 | MA05_RS07110 and MA05_RS07110 | -
TRSARry: tartronate semialdehyde reductase, NADP | 2-Hydroxy-3-oxopropanoate + H+ + NADPH <-> D-glycerate + NADP+ | cytosol | 1.1.1.60 | MA05_RS15510 | -
PGLYCP: Phosphoglycolate Phosphatase | 2-phosphonatoglycolate(3-) + H2O -> glycolate + phosphate | cytosol | 3.1.3.18 | MA05_RS03010 | -
TARTRDH: tartrate dehydrogenase | NAD+ + L-tartrate <-> H+ + NADH + Oxaloglycolate | cytosol | 1.1.1.93 | MA05_RS07110 and MA05_RS07110 | -
TARTRDH2: meso-Tartaric acid:NAD+ oxidoreductase | NAD+ + meso-Tartrate <-> H+ + NADH + Oxaloglycolate | cytosol | 1.1.1.93 | MA05_RS07110 and MA05_RS07110 | -